One subsystem of Path2Models BMID000000140254, a genome-scale metabolic model of Halobacterium salinarum (strain ATCC 700922 / JCM 11081 / NRC-1): 2 reactions and 4 genes.
The model assigns no subsystems; reactions are grouped by the KEGG pathway of their KEGG reaction, so a group may be only a fragment of its pathway. Arrows are two-way because the pipeline did not curate directions.

- 2-oxoglutarate + L-phenylalanine ⇌ keto-phenylpyruvate + L-glutamate in the intracellular. L-Phenylalanine:2-oxoglutarate aminotransferase (EC 2.6.1.1, 2.6.1.24, 2.6.1.42, 2.6.1.5, 2.6.1.57, 2.6.1.58, 2.6.1.60, 2.6.1.7, 2.6.1.9), encoded by hisC [VNG1033G] or cobD [VNG1582G] or VNG_RS01960 [VNG0502G] or VNG_RS02490 [VNG0629G].
- pyruvate + L-phenylalanine ⇌ keto-phenylpyruvate + L-alanine zwitterion in the intracellular. L-phenylalanine:pyruvate aminotransferase (EC 2.6.1.58), encoded by VNG_RS01960 [VNG0502G] or VNG_RS02490 [VNG0629G] or hisC [VNG1033G] or cobD [VNG1582G].

Genes: hisC, cobD, VNG_RS01960, VNG_RS02490

Subsystem: Tropane, piperidine and pyridine alkaloid biosynthesis